One subsystem of Reduced_model_CF_ZeLa_P2_Bio147 (LewisLabUCSD/iCHO3K), a genome-scale metabolic model of an organism or community that the file does not name: 55 reactions and 43 genes.

1. GMP synthase
   atp c10h12n5o13p3 + ammonium + xanthosine 5'-phosphate → amp c10h12n5o7p + 2 H+ + diphosphate + gmp c10h12n5o8p  (cytosol)
   Genes: Gmps

2. Choloyl-CoA:glycine N-choloyltransferase, EC 2.3.1.65
   choloyl-coa(4-) + taurine c2h7no3s ⇌ CoA + taurocholic acid c26h45no7s  (cytosol)
   Genes: Baat

3. Cholesterol 25-Hydroxylase
   o2 + H+ + NADPH + chsterol c → h2o + NADP+ + 25-hydroxycholesterol  (endoplasmic reticulum)
   Genes: Ch25h

4. Cholest-5-ene-3beta,7alpha-diol:NAD+ 3-oxidoreductase Bile acid biosynthesis EC:1.1.1.181
   NADP+ + 25-hydroxycholesterol ⇌ H+ + NADPH + 7alpha-hydroxycholest-4-en-3-one  (endoplasmic reticulum)
   Genes: Hsd3b7

5. sterol 12-alpha-hydroxylase, EC 1.14.13.95
   o2 + H+ + NADPH + 7alpha-hydroxycholest-4-en-3-one → h2o + NADP+ + 7alpha,12alpha-dihydroxycholest-4-en-3-one  (endoplasmic reticulum)
   Genes: LOC100770995

6. Active transport
   h2o [endoplasmic reticulum] + atp c10h12n5o13p3 [endoplasmic reticulum] + 7alpha,12alpha-dihydroxycholest-4-en-3-one [endoplasmic reticulum] → H+ [endoplasmic reticulum] + adp c10h12n5o10p2 [endoplasmic reticulum] + phosphate [endoplasmic reticulum] + 7alpha,12alpha-dihydroxycholest-4-en-3-one [cytosol]

7. aldo-keto reductase family 1, member D1 (delta 4-3-ketosteroid-5-beta-reductase), EC 1.3.99.6
   H+ + NADPH + 7alpha,12alpha-dihydroxycholest-4-en-3-one → NADP+ + 7alpha,12alpha-dihydroxy-5beta-cholestan-3-one  (cytosol)
   Genes: Akr1d1

8. aldo-keto reductase family 1, member C4 (chlordecone reductase; 3-alpha hydroxysteroid dehydrogenase, type I; dihydrodiol dehydrogenase 4), EC 1.1.1.50
   H+ + NADH + 7alpha,12alpha-dihydroxy-5beta-cholestan-3-one → NAD+ + 3alpha,7alpha,12alpha-trihydroxy-5beta-cholestane  (cytosol)
   Genes: LOC100770100

9. GapFill-R04807
   H+ + o2 + NADPH + 3alpha,7alpha,12alpha-trihydroxy-5beta-cholestane ⇌ h2o + NADP+ + 5beta-Cholestane-3alpha,7alpha,12alpha,26-tetrol  (cytosol)
   Genes: LOC100751584

10. RE2625
   NAD+ + 5beta-Cholestane-3alpha,7alpha,12alpha,26-tetrol ⇌ H+ + NADH + (25R)-3alpha,7alpha,12alpha-trihydroxy-5beta-cholestan-26-al  (cytosol)

11. Aldehyde Dehydrogenase (NAD+)
   2 H+ + NADH + 3alpha,7alpha,12alpha-trihydroxy-5beta-cholestanoate ⇌ h2o + NAD+ + (25R)-3alpha,7alpha,12alpha-trihydroxy-5beta-cholestan-26-al  (cytosol)
   Genes: Aldh9a1 or LOC100757371

12. GapFill-R08726
   2 H+ + 2 o2 + 2 NADPH + 27-hydroxycholesterol ⇌ 3 h2o + 2 NADP+ + 3beta-hydroxy-5-cholestene-27-oate  (cytosol)
   Genes: LOC100751584

13. RE1830
   h2o + NADP+ + 3beta-hydroxy-5-cholestenal ⇌ 2 H+ + NADPH + 3beta-hydroxy-5-cholestene-27-oate  (cytosol)

14. Alpha-Methylacyl Coenzyme A Racemase
   (25r)-3alpha,7alpha,12alpha-trihydroxy-5beta-cholestan-26-oyl coenzyme a → (25s)-3alpha,7alpha,12alpha-trihydroxy-5beta-cholestan-26-oyl coenzyme a  (mitochondrion)
   Genes: LOC100758278

15. Acyl Coenzyme A Oxidase
   o2 + (25s)-3alpha,7alpha,12alpha-trihydroxy-5beta-cholestan-26-oyl coenzyme a → hydrogen peroxide + 3alpha,7alpha,12alpha-trihydroxy-5beta-cholest-24-enoyl coenzyme a  (mitochondrion)
   Genes: Acox3 or Acox1

16. Propanoyl Coenzyme A C-Acyltransferase
   CoA + 3a,7a,12a-trihydroxy-5b-24-oxocholestanoyl coenzyme a → propanoyl-coa + choloyl-coa(4-)  (mitochondrion)
   Genes: LOC100754813 or Scp2 or Myo5b

17. RE1834
   h2o + choloyl-coa(4-) ⇌ CoA + H+ + cholate c  (mitochondrion)
   Genes: LOC100772859 or Acot7

18. RE2649
   h2o + propanoyl-coa → CoA + H+ + propionate (n-c3:0)  (mitochondrion)
   Genes: LOC100753522 or Acot7

19. 5-beta-cholestane-3-alpha,7-alpha,12-alpha-triol 27-hydroxylase
   NADP+ + 5beta-Cholestane-3alpha,7alpha,12alpha,26-tetrol → H+ + NADPH + 3alpha,7alpha,12alpha-trihydroxy-5beta-cholestan-26-al  (mitochondrion)
   Genes: LOC100751584 and Fdx1 and Fdxr

20. 5-beta-cholestane-3-alpha,7-alpha,12-alpha-triol 27-hydroxylase, EC 1.14.13.15
   h2o + NADP+ + 3alpha,7alpha,12alpha-trihydroxy-5beta-cholestan-26-al ⇌ 2 H+ + NADPH + 3alpha,7alpha,12alpha-trihydroxy-5beta-cholestanoate  (mitochondrion)
   Genes: LOC100751584 and Fdx1 and Fdxr

21. RE2626M
   5 H+ + 3 o2 + 6 reduced + (25R)-3alpha,7alpha,12alpha-trihydroxy-5beta-cholestan-26-al ⇌ 4 h2o + 3alpha,7alpha,12alpha-trihydroxy-5beta-cholestanoate + 6 oxidized  (mitochondrion)
   Genes: LOC100751584

22. RE1804M
   5 H+ [cytosol] + 3 o2 [cytosol] + 3alpha,7alpha,26-trihydroxy-5beta-cholestane [mitochondrion] + 6 reduced [cytosol] ⇌ 4 h2o [mitochondrion] + 6 oxidized [mitochondrion] + 3alpha,7alpha-dihydroxy-5beta-cholestan-26-al [mitochondrion]
   Genes: LOC100751584

23. RE2625M
   5 H+ [cytosol] + 3 o2 [cytosol] + 6 reduced [cytosol] + 5beta-Cholestane-3alpha,7alpha,12alpha,26-tetrol [mitochondrion] ⇌ 4 h2o [mitochondrion] + 6 oxidized [mitochondrion] + (25R)-3alpha,7alpha,12alpha-trihydroxy-5beta-cholestan-26-al [mitochondrion]
   Genes: LOC100751584

24. RE1807
   h2o + NADP+ + 3alpha,7alpha-dihydroxy-5beta-cholestan-26-al ⇌ 2 H+ + NADPH + 3alpha,7alpha-dihydroxy-5beta-cholestanate  (mitochondrion)
   Genes: LOC100751584 and Fdx1 and Fdxr

25. Aldehyde Dehydrogenase (NAD+)
   2 H+ + NADH + 3alpha,7alpha,12alpha-trihydroxy-5beta-cholestanoate → h2o + NAD+ + (25R)-3alpha,7alpha,12alpha-trihydroxy-5beta-cholestan-26-al  (mitochondrion)
   Genes: Aldh2 or Aldh1b1 or Aldh7a1

26. 5-beta-cytochrome P450, family 27, subfamily A, polypeptide 1, EC 1.14.13.15
   H+ + o2 + NADPH + 3alpha,7alpha-dihydroxy-5beta-cholestane → h2o + NADP+ + 3alpha,7alpha,26-trihydroxy-5beta-cholestane  (mitochondrion)
   Genes: LOC100751584 and Fdx1 and Fdxr

27. cytochrome P450, family 7, subfamily A, polypeptide 1, EC 1.14.13.17
   o2 + H+ + NADPH + chsterol c → h2o + NADP+ + 7 alpha-hydroxycholesterol  (endoplasmic reticulum)
   Genes: Cyp7a1

28. RE1796, EC 1.1.1.181
   NAD+ + 7 alpha-hydroxycholesterol → H+ + NADH + 7alpha-hydroxycholest-4-en-3-one  (endoplasmic reticulum)
   Genes: Hsd3b7

29. hydroxy-delta-5-steroid dehydrogenase, 3 beta- and steroid delta-isomerase 7, EC 1.1.1.181
   NADP+ + 7 alpha-hydroxycholesterol → H+ + NADPH + 7alpha-hydroxycholest-4-en-3-one  (endoplasmic reticulum)
   Genes: Hsd3b7

30. alcohol dehydrogenase Bile acid biosynthesis EC:1.1.1.1
   NAD+ + 3alpha,7alpha,26-trihydroxy-5beta-cholestane ⇌ H+ + NADH + 3alpha,7alpha-dihydroxy-5beta-cholestan-26-al  (cytosol)
   Genes: LOC100767061 or Adh7 or Adh5

31. 3Alpha, 7Alpha-Dihydroxy-5Beta-Cholestan-26-Al:NAD+ Oxidoreductase Bile Acid Biosynthesis
   h2o + NAD+ + 3alpha,7alpha-dihydroxy-5beta-cholestan-26-al ⇌ 2 H+ + NADH + 3alpha,7alpha-dihydroxy-5beta-cholestanate  (cytosol)
   Genes: LOC100757658 or Aldh2 or Aldh1b1 or Aldh9a1 or Aldh7a1

32. RE1796
   NAD+ + 20-hydroxycholesterol ⇌ H+ + NADH + 7alpha-hydroxycholest-4-en-3-one  (mitochondrion)
   Genes: LOC100770922

33. RE1810
   2 NADP+ + 3alpha,7alpha-dihydroxy-5beta-cholestane ⇌ 2 H+ + 2 NADPH + 7alpha-hydroxycholest-4-en-3-one  (mitochondrion)

34. RE1827
   NADP+ + 27-hydroxycholesterol ⇌ H+ + NADPH + 3beta-hydroxy-5-cholestenal  (cytosol)

35. Palmitoyl Coenzyme A Hydrolase
   h2o + propanoyl-coa ⇌ H+ + CoA + propionate (n-c3:0)  (cytosol)
   Genes: LOC100753259 or LOC100753824 or Acot7 or Baat or LOC100756541 or Them5 or Them4 or LOC100772859 or LOC100773433 or LOC118238884

36. Very-long-chain-fatty-acid-CoA ligase, EC 6.2.1.7
   CoA + atp c10h12n5o13p3 + 3alpha,7alpha,12alpha-trihydroxy-5beta-cholestanoate → diphosphate + amp c10h12n5o7p + 3alpha,7alpha,12alpha-trihydroxy-5beta-cholestanoyl-coa  (peroxisome)
   Genes: Slc27a2

37. alpha-methylacyl-CoA racemase
   3alpha,7alpha,12alpha-trihydroxy-5beta-cholestanoyl-coa → 3alpha,7alpha,12alpha-trihydroxy-5beta-cholestanoyl-coa(s)  (peroxisome)
   Genes: LOC100758278

38. acyl-Coenzyme A oxidase 2, branched chain
   o2 + FADH2 + 3alpha,7alpha,12alpha-trihydroxy-5beta-cholestanoyl-coa(s) → 2 h2o + FAD + 3alpha,7alpha,12alpha-trihydroxy-5beta-cholest-24-enoyl-coa  (peroxisome)
   Genes: Acox2

39. (24R,25R)-3alpha,7alpha,12alpha,24-tetrahydroxy-5beta-cholestanoyl- CoA hydro-lyase
   h2o + 3alpha,7alpha,12alpha-trihydroxy-5beta-cholest-24-enoyl-coa → 3alpha,7alpha,12alpha,24-tetrahydroxy-5beta-cholestanoyl-coa  (peroxisome)
   Genes: Hsd17b4

40. hydroxysteroid (17-beta) dehydrogenase 4
   NAD+ + 3alpha,7alpha,12alpha,24-tetrahydroxy-5beta-cholestanoyl-coa → H+ + NADH + 3alpha,7alpha,12alpha-trihydroxy-5beta-24-oxocholestanoyl-coa  (peroxisome)
   Genes: Hsd17b4

41. peroxisomal thiolase 2, EC 2.3.1.176
   CoA + 3alpha,7alpha,12alpha-trihydroxy-5beta-24-oxocholestanoyl-coa → choloyl-coa(4-) + propanoyl-coa  (peroxisome)
   Genes: Scp2

42. bile acid Coenzyme A: amino acid N-acyltransferase, EC 2.3.1.65
   taurine c2h7no3s + choloyl-coa(4-) → CoA + taurocholic acid c26h45no7s  (peroxisome)
   Genes: Baat

43. Propanoyl Coenzyme A:Acetyl Coenzyme A C-Acyltransferase Bile Acid Biosynthesis
   4 H+ + chenodeoxycholoyl coenzyme a + propanoyl-coa → h2o + CoA + 3alpha,7alpha-dihydroxy-5beta-cholestanoyl-coa  (peroxisome)
   Genes: (Acaa2 and Hadhb) or (Hadhb and LOC100754813)

44. alpha-methylacyl-CoA oxidase
   0.5 o2 + 3alpha,7alpha-dihydroxy-5beta-cholestanoyl-coa → h2o + 3alpha,7alpha-dihydroxy-5beta-cholest-24-enoyl-coa  (peroxisome)
   Genes: Acox2 or LOC100758278

45. 3Alpha, 7Alpha, 12Alpha-Trihydroxy-5Beta-Cholest-24-Enoyl Coenzyme A Hydratase
   h2o + 3alpha,7alpha-dihydroxy-5beta-cholest-24-enoyl-coa → 3alpha,7alpha,24-trihydroxy-5beta-cholestanoyl-coa  (peroxisome)
   Genes: Hsd17b4

46. Hydroxysteroid (17-Beta) Dehydrogenase 4
   o2 + 2 H+ + 2 NADPH + 3alpha,7alpha,24-trihydroxy-5beta-cholestanoyl-coa → 3 h2o + 2 NADP+ + 3alpha,7alpha-dihydroxy-5beta-cholest-24-enoyl-coa  (peroxisome)
   Genes: Hsd17b4

47. hydroxysteroid (17-beta) dehydrogenase 4
   h2o + NADP+ + 3alpha,7alpha-dihydroxy-5beta-cholest-24-enoyl-coa → H+ + NADPH + 3alpha,7alpha-dihydroxy-5beta-24-oxocholestanoyl-coa  (peroxisome)
   Genes: Hsd17b4

48. peroxisomal thiolase 2
   CoA + 3alpha,7alpha-dihydroxy-5beta-24-oxocholestanoyl-coa → chenodeoxycholoyl coenzyme a + propanoyl-coa  (peroxisome)
   Genes: Scp2

49. 3Alpha, 7Alpha, 12Alpha-Trihydroxy-5Beta-Cholest-24-Enoyl Coenzyme A Hydratase
   NAD+ + 3alpha,7alpha,24-trihydroxy-5beta-cholestanoyl-coa → H+ + NADH + 3alpha,7alpha-dihydroxy-24-oxo-5beta-cholestanoyl coenzyme a  (peroxisome)
   Genes: Hsd17b4

50. Propanoyl Coenzyme A C-Acyltransferase
   CoA + 3alpha,7alpha-dihydroxy-24-oxo-5beta-cholestanoyl coenzyme a → chenodeoxycholoyl coenzyme a + propanoyl-coa  (peroxisome)
   Genes: LOC100754813 or Scp2 or Myo5b

51. Alpha-Methylacyl Coenzyme A Racemase
   3alpha,7alpha-dihydroxy-5beta-cholestanoyl-coa ⇌ 25(s)dhca coenzyme a  (peroxisome)
   Genes: LOC100758278

52. 3Alpha, 7Alpha, 12Alpha-Trihydroxy-5Beta-Cholestanoyl Coenzyme A 24-Hydroxylase
   o2 + 25(s)dhca coenzyme a → hydrogen peroxide + 3alpha,7alpha-dihydroxy-5beta-cholest-24-enoyl-coa  (peroxisome)
   Genes: Acox2

53. Propionyl Coenzyme A C2-Trimethyltridecanoyltransferase
   o2 + CoA + 3alpha,7alpha-dihydroxy-5beta-cholestanoyl-coa → h2o + chenodeoxycholoyl coenzyme a + propanoyl-coa  (peroxisome)
   Genes: Scp2

54. hydroxysteroid (17-beta) dehydrogenase 4
   h2o + NADP+ + 3alpha,7alpha,12alpha-trihydroxy-5beta-cholest-24-enoyl-coa → H+ + NADPH + 3alpha,7alpha,12alpha-trihydroxy-5beta-24-oxocholestanoyl-coa  (peroxisome)
   Genes: Hsd17b4

55. acyl-Coenzyme A dehydrogenase family, member 9 Bile acid biosynthesis EC:1.3.3.6
   o2 + 3alpha,7alpha,12alpha-trihydroxy-5beta-cholestanoyl-coa → hydrogen peroxide + 3alpha,7alpha,12alpha-trihydroxy-5beta-cholest-24-enoyl-coa  (peroxisome)
   Genes: Acad9

Subsystem: BILE ACID SYNTHESIS